# De Novo Triacylglycerol Biosynthesis TG(18:1(9Z)/20:3(8Z,11Z,14Z)/22:5(4Z,7Z,10Z,13Z,16Z)) (SMP0075297, PW076313)

Organism: Bos taurus
Category: Metabolic

## Description
A triglyceride (TG, triacylglycerol, TAG, or triacylglyceride) is an ester derived from glycerol and three fatty acids. Triglycerides are the main constituents of body fat in humans and other animals, as well as vegetable fat. They are also present in the blood to enable the bidirectional transference of adipose fat and blood glucose from the liver, and are a major component of human skin oils (Wikipedia). De novo biosynthesis of triglycerides is also known as the phosphatidic acid pathway, and it is mainly associated with the liver and adipose tissue. All membrane-localized enzymes are coloured dark green in the image. First, dihydroxyacetone phosphate (or glycerone phosphate) from glycolysis is used by the cytosolic enzyme glycerol-3-phosphate dehydrogenase [NAD(+)] to synthesize sn-glycerol 3-phosphate. Second, the mitochondrial outer membrane enzyme glycerol-3-phosphate acyltransferase esterifies an acyl-group to the sn-1 position of sn-glycerol 3-phosphate to form 1-acyl-sn-glycerol 3-phosphate (lysophosphatidic acid or LPA). The next three steps are localized to the endoplasmic reticulum membrane. The enzyme 1-acyl-sn-glycerol-3-phosphate acyltransferase converts LPA into phosphatidic acid (1,2-diacyl-sn-glycerol 3-phosphate) by esterifying an acyl-group to the sn-2 position of the glycerol backbone. Next, magnesium-dependent phosphatidate phosphatase catalyzes the conversion of phosphatidic acid into diacylglycerol. Last, the enzyme diacylglycerol O-acyltransferase synthesizes triacylglycerol from diacylglycerol and a fatty acyl-CoA.

## Proteins
Glycerol-3-phosphate dehydrogenase [NAD(+)], cytoplasmic (GPD1, Q5EA88); Dihydroxyacetone phosphate acyltransferase (GNPAT, A4IF87); Lipin 1 (LPIN1, E1BPE8); Diacylglycerol O-acyltransferase 1 (DGAT1, Q8MK44); 1-acyl-sn-glycerol-3-phosphate acyltransferase alpha (AGPAT1, Q95JH2)

## Metabolites
Coenzyme A; DG(18:1(9Z)/20:3(8Z,11Z,14Z)/0:0); Dihomo-gamma-Linolenoyl-CoA; Dihydroxyacetone phosphate; Glycerol 3-phosphate; Hydrogen Ion; LPA(18:1(9Z)/0:0); NAD; NADH; Oleoyl-CoA; Osbondoyl-CoA; PA(18:1(9Z)/20:3(8Z,11Z,14Z)); Phosphate; TG(18:1(9Z)/20:3(8Z,11Z,14Z)/22:5(4Z,7Z,10Z,13Z,16Z)); Water

## Reactions
1. NADH + Dihydroxyacetone phosphate + Hydrogen Ion => NAD + Glycerol 3-phosphate; enzyme: Glycerol-3-phosphate dehydrogenase [NAD(+)], cytoplasmic (GPD1)
2. Oleoyl-CoA + Glycerol 3-phosphate => Coenzyme A + LPA(18:1(9Z)/0:0); enzyme: Dihydroxyacetone phosphate acyltransferase (GNPAT)
3. Transport: LPA(18:1(9Z)/0:0) [Mitochondrial Outer Membrane] => LPA(18:1(9Z)/0:0) [Endoplasmic Reticulum Membrane]
4. LPA(18:1(9Z)/0:0) + Dihomo-gamma-Linolenoyl-CoA => Coenzyme A + PA(18:1(9Z)/20:3(8Z,11Z,14Z)); enzyme: 1-acyl-sn-glycerol-3-phosphate acyltransferase alpha (AGPAT1)
5. Water + PA(18:1(9Z)/20:3(8Z,11Z,14Z)) => DG(18:1(9Z)/20:3(8Z,11Z,14Z)/0:0) + Phosphate; enzyme: Lipin 1 (LPIN1)
6. DG(18:1(9Z)/20:3(8Z,11Z,14Z)/0:0) + Osbondoyl-CoA => Coenzyme A + TG(18:1(9Z)/20:3(8Z,11Z,14Z)/22:5(4Z,7Z,10Z,13Z,16Z)); enzyme: Diacylglycerol O-acyltransferase 1 (DGAT1)

## Linked pathways
Glycolysis via Dihydroxyacetone phosphate